One subsystem of SRR22360824_bin.10 (ParkinsonLab/Chicken_microbiome), a genome-scale metabolic model of an organism or community that the file does not name: 3 reactions and 1 gene.

1. L-Leucine:2-oxoglutarate aminotransferase, EC 2.6.1.42
   2-Oxoglutarate + L-Leucine <=> L-Glutamate + 4MOP  (cytosol)
   Genes: k141_15568_4039_5079

2. L-Valine:2-oxoglutarate aminotransferase, EC 2.6.1.42
   2-Oxoglutarate + L-Valine <=> L-Glutamate + 3-Methyl-2-oxobutanoate  (cytosol)
   Genes: k141_15568_4039_5079

3. L-Isoleucine:2-oxoglutarate aminotransferase, EC 2.6.1.42
   2-Oxoglutarate + L-Isoleucine <=> L-Glutamate + 3MOP  (cytosol)
   Genes: k141_15568_4039_5079

Subsystem: L-valine degradation III (oxidative Stickland reaction)